One subsystem of output_orthofinder_from_HS (PaulineGHG/aucomana), a genome-scale metabolic model of an organism or community that the file does not name: 6 reactions and 4 genes.

1. nucleoside diphosphate kinase
   GDP + ATP → ADP + GTP  (cytosol)
   Genes: SF2564

2. GTP diphosphokinase
   ATP + GDP → AMP + ppGpp + H+  (cytosol)
   Genes: SF2797

3. guanosine-3',5'-bis(diphosphate) 3'-diphosphatase
   ppGpp + H2O → diphosphate + GDP  (cytosol)
   Genes: SF3690

4. GTP diphosphokinase
   ATP + GTP → pppGpp + AMP + H+  (cytosol)
   Genes: SF2797

5. guanosine-5'-triphosphate,3'-diphosphate diphosphatase
   H2O + pppGpp → ppGpp + H+ + phosphate  (cytosol)
   Genes: SF3852

6. guanosine-3',5'-bis(diphosphate) 3'-diphosphatase
   pppGpp + H2O → GTP + diphosphate  (cytosol)
   Genes: SF3690

Subsystem: ppGpp biosynthesis